Taurine and hypotaurine metabolism in Corynebacterium argentoratense DSM 44202
Subsystem of 1348662.3 (emmamglass/PATHGENN), a genome-scale metabolic model of Corynebacterium argentoratense DSM 44202. It holds 3 reactions and 4 genes.
The model file names no subsystems; reactions are grouped by the subsystem or pathway that their identifiers have in BiGG, VMH, KEGG or MetaCyc, so a group may be only a fragment of its pathway.
The model names genes by KEGG entries, such as achr:C2U31_11105. These are probably homologs, not this organism's own genes.

1. Acetate Kinase (Ec:2.7.2.1), EC 2.7.2.15
   ATP + Acetate ⇌ Acetylphosphate + ADP  (cytosol)
   Genes: achr:C2U31_11105 or caz:CARG_08875

2. Acetyl-Coa:Phosphate Acetyltransferase, EC 2.3.1.8
   Phosphate + Acetyl-CoA ⇌ CoA + Acetylphosphate  (cytosol)
   Genes: caz:CARG_08880

3. (5-L-Glutamyl)-Peptide:Taurine 5-Glutamyltransferase, EC 2.3.2.2
   Taurine + (5-L-Glutamyl)-peptide ⇌ 5-Glutamyl-taurine + Peptide  (cytosol)
   Genes: caz:CARG_01210

Genes: achr:C2U31_11105, caz:CARG_08875, caz:CARG_08880, caz:CARG_01210